Tryptophan metabolism - Cellvibrio sp. KY-GH-1
KEGG pathway ceg00380
Organism: Cellvibrio sp. KY-GH-1 (Prokaryotes > Bacteria > other Gammaproteobacteria > Cellvibrio)
The steps and any description are KEGG's general ones. This genome's genes are matched to them by orthology.
Class: Metabolism > Amino acid metabolism

## Reactions
3-Hydroxyanthranilate => Cinnavalininate. 2 3-Hydroxyanthranilate + 4 Oxygen <=> Cinnavalininate + 2 Superoxide + 2 Hydrogen peroxide + 2 H+ (R02670, EC 1.11.1.21). Catalysed by catalase-peroxidase: katG (D0C16_10430).
3-Indoleacetonitrile => Indole-3-acetate. 3-Indoleacetonitrile + 2 H2O <=> Indole-3-acetate + Ammonia (R03093, EC 3.5.5.1). Catalysed by nitrilase: D0C16_01290, D0C16_10370.
2-Oxoadipate => Glutaryl-CoA. 2-Oxoadipate + CoA + NAD+ <=> Glutaryl-CoA + CO2 + NADH + H+ (R01933, EC 1.2.1.-). Catalysed by dihydrolipoyl dehydrogenase: lpdA (D0C16_01830), lpdA (D0C16_18090); 2-oxoglutarate dehydrogenase E2 component (dihydrolipoamide succinyltransferase): D0C16_01825.
Crotonoyl-CoA => (S)-3-Hydroxybutanoyl-CoA. (S)-3-Hydroxybutanoyl-CoA <=> Crotonoyl-CoA + H2O (R03026, EC 4.2.1.17). Catalysed by 3-hydroxyacyl-CoA dehydrogenase / enoyl-CoA hydratase / 3-hydroxybutyryl-CoA epimerase / enoyl-CoA isomerase: fadB (D0C16_02585).
(S)-3-Hydroxybutanoyl-CoA => Acetoacetyl-CoA. (S)-3-Hydroxybutanoyl-CoA + NAD+ <=> Acetoacetyl-CoA + NADH + H+ (R01975, EC 1.1.1.35). Catalysed by 3-hydroxyacyl-CoA dehydrogenase / enoyl-CoA hydratase / 3-hydroxybutyryl-CoA epimerase / enoyl-CoA isomerase: fadB.
